Microbial metabolism in diverse environments - Pseudomonas sp. StFLB209 (part 1 of 3)
KEGG pathway pses01120
Organism: Pseudomonas sp. StFLB209 (Prokaryotes > Bacteria > other Gammaproteobacteria > Pseudomonas)
Projected from a reference pathway through KEGG orthologs, so not all of it need apply to this organism.
Class: Pathway map

Pentose phosphate pathway (Pentose phosphate cycle) (module M00004, complete in this genome):
(1) beta-D-Glucose 6-phosphate <=> D-Glucono-1,5-lactone 6-phosphate. beta-D-Glucose 6-phosphate + NADP+ <=> D-Glucono-1,5-lactone 6-phosphate + NADPH + H+ (R02736, EC 1.1.1.363, 1.1.1.49). Catalysed by glucose-6-phosphate 1-dehydrogenase: zwf-1 (PSCI_0671), PSCI_4375. Alternatively: beta-D-Glucose 6-phosphate + NAD+ <=> D-Glucono-1,5-lactone 6-phosphate + NADH + H+ (R10907, EC 1.1.1.363). Catalysed by glucose-6-phosphate 1-dehydrogenase: zwf-1, PSCI_4375.
(2) D-Glucono-1,5-lactone 6-phosphate <=> 6-Phospho-D-gluconate. D-Glucono-1,5-lactone 6-phosphate + H2O <=> 6-Phospho-D-gluconate (R02035, EC 3.1.1.31). Catalysed by 6-phosphogluconolactonase: PSCI_0670; 6-phosphogluconolactonase: PSCI_4001, PSCI_5533.
(3) 6-Phospho-D-gluconate <=> D-Ribulose 5-phosphate. 6-Phospho-D-gluconate + NADP+ <=> D-Ribulose 5-phosphate + CO2 + NADPH + H+ (R01528, EC 1.1.1.44). Catalysed by 6-phosphogluconate dehydrogenase: PSCI_4374. Alternatively: 6-Phospho-D-gluconate + NAD+ <=> D-Ribulose 5-phosphate + CO2 + NADH + H+ (R10221, EC 1.1.1.343). Catalysed by 6-phosphogluconate dehydrogenase: PSCI_4374.
(4) D-Ribulose 5-phosphate <=> D-Xylulose 5-phosphate (R01529, EC 5.1.3.1). Catalysed by ribulose-phosphate 3-epimerase: PSCI_1225.
(5) From the product of step 3: D-Ribulose 5-phosphate <=> D-Ribose 5-phosphate. D-Ribose 5-phosphate <=> D-Ribulose 5-phosphate (R01056, EC 5.3.1.6). Catalysed by ribose 5-phosphate isomerase A: PSCI_1969.
(6) D-Ribose 5-phosphate + D-Xylulose 5-phosphate <=> Sedoheptulose 7-phosphate + D-Glyceraldehyde 3-phosphate. Sedoheptulose 7-phosphate + D-Glyceraldehyde 3-phosphate <=> D-Ribose 5-phosphate + D-Xylulose 5-phosphate (R01641, EC 2.2.1.1). Catalysed by transketolase: PSCI_2129, PSCI_4918, PSCI_4919.
(7) Sedoheptulose 7-phosphate + D-Glyceraldehyde 3-phosphate <=> D-Erythrose 4-phosphate + D-Fructose 6-phosphate (R08575, EC 2.2.1.2). Catalysed by transaldolase: PSCI_3783.
(8) D-Erythrose 4-phosphate + D-Xylulose 5-phosphate <=> D-Fructose 6-phosphate + D-Glyceraldehyde 3-phosphate. D-Fructose 6-phosphate + D-Glyceraldehyde 3-phosphate <=> D-Erythrose 4-phosphate + D-Xylulose 5-phosphate (R01067, EC 2.2.1.1). Catalysed by transketolase: PSCI_2129, PSCI_4918, PSCI_4919.
(9) D-Fructose 6-phosphate <=> alpha-D-Glucose 6-phosphate. alpha-D-Glucose 6-phosphate <=> D-Fructose 6-phosphate (R13199, EC 5.3.1.9). Catalysed by glucose-6-phosphate isomerase: pgi (PSCI_0984).
(10) alpha-D-Glucose 6-phosphate <=> beta-D-Glucose 6-phosphate (R02739, EC 5.1.3.15, 5.3.1.9). Catalysed by glucose-6-phosphate 1-epimerase: PSCI_1851; glucose-6-phosphate isomerase: pgi.

Lysine degradation, bacteria, L-lysine => glutarate => succinate/acetyl-CoA (module M00957, complete in this genome):
(1) L-Lysine <=> 5-Aminopentanamide. L-Lysine + Oxygen <=> 5-Aminopentanamide + CO2 + H2O (R00449, EC 1.13.12.2). Catalysed by lysine 2-monooxygenase: PSCI_1278.
(2) 5-Aminopentanamide <=> 5-Aminopentanoate. 5-Aminopentanamide + H2O <=> 5-Aminopentanoate + Ammonia (R02273, EC 3.5.1.30). Catalysed by 5-aminopentanamidase: PSCI_1279.
(3) 5-Aminopentanoate <=> 5-Oxopentanoate. 5-Aminopentanoate + 2-Oxoglutarate <=> 5-Oxopentanoate + L-Glutamate (R02274, EC 2.6.1.48). Catalysed by 5-aminovalerate/4-aminobutyrate aminotransferase: gabT (PSCI_1953).
(4) 5-Oxopentanoate <=> Glutarate. 5-Oxopentanoate + NAD+ + H2O <=> Glutarate + NADH + H+ (R02401, EC 1.2.1.20). Catalysed by succinate-semialdehyde dehydrogenase / glutarate-semialdehyde dehydrogenase: gabD (PSCI_1952), PSCI_3974.
(5) Glutarate + 2-Oxoglutarate <=> (S)-2-Hydroxyglutarate + Succinate. Reaction R12216. No gene is listed for this step.
(6) (S)-2-Hydroxyglutarate <=> 2-Oxoglutarate. Reaction R12217. No gene is listed for this step.
(7) From the product of step 4: Glutarate <=> Glutaryl-CoA. Glutarate + Succinyl-CoA <=> Glutaryl-CoA + Succinate (R13035, EC 2.8.3.-). Catalysed by glutaryl-CoA transferase: PSCI_1881.
(8) Glutaryl-CoA <=> Crotonoyl-CoA. Glutaryl-CoA + Electron-transferring flavoprotein <=> Crotonoyl-CoA + Reduced electron-transferring flavoprotein + CO2 (R02488, EC 1.3.8.6). Catalysed by glutaryl-CoA dehydrogenase: gcdH (PSCI_1880).
(9) Crotonoyl-CoA <=> (S)-3-Hydroxybutanoyl-CoA. (S)-3-Hydroxybutanoyl-CoA <=> Crotonoyl-CoA + H2O (R03026, EC 4.2.1.17). Catalysed by enoyl-CoA hydratase: PSCI_3561, PSCI_4286; 3-hydroxyacyl-CoA dehydrogenase / enoyl-CoA hydratase / 3-hydroxybutyryl-CoA epimerase / enoyl-CoA isomerase: fadB (PSCI_5482).
(10) (S)-3-Hydroxybutanoyl-CoA <=> Acetoacetyl-CoA. (S)-3-Hydroxybutanoyl-CoA + NAD+ <=> Acetoacetyl-CoA + NADH + H+ (R01975, EC 1.1.1.35). Catalysed by 3-hydroxyacyl-CoA dehydrogenase / enoyl-CoA hydratase / 3-hydroxybutyryl-CoA epimerase / enoyl-CoA isomerase: fadB.
(11) Acetoacetyl-CoA <=> Acetyl-CoA. 2 Acetyl-CoA <=> CoA + Acetoacetyl-CoA (R00238, EC 2.3.1.16, 2.3.1.9). Catalysed by acetyl-CoA C-acetyltransferase: PSCI_1095, PSCI_1266, PSCI_1560, PSCI_4285; acetyl-CoA acyltransferase: fadA (PSCI_5481).

Benzoate degradation, benzoate => catechol / methylbenzoate => methylcatechol (module M00551, complete in this genome):
(1) Benzoate <=> (1R,6S)-1,6-Dihydroxycyclohexa-2,4-diene-1-carboxylate. Benzoate + NADH + H+ + Oxygen <=> (1R,6S)-1,6-Dihydroxycyclohexa-2,4-diene-1-carboxylate + NAD+ (R05621, EC 1.14.12.10). Catalysed by benzoate/toluate 1,2-dioxygenase subunit alpha: PSCI_4809; benzoate/toluate 1,2-dioxygenase subunit beta: xylYI (PSCI_4808); benzoate/toluate 1,2-dioxygenase reductase component: PSCI_4807.
(2) (1R,6S)-1,6-Dihydroxycyclohexa-2,4-diene-1-carboxylate <=> Catechol. (1R,6S)-1,6-Dihydroxycyclohexa-2,4-diene-1-carboxylate + NAD+ <=> Catechol + NADH + CO2 + H+ (R00813, EC 1.3.1.25). Catalysed by dihydroxycyclohexadiene carboxylate dehydrogenase: benD (PSCI_4806).
(3) New starting compound: Toluate <=> cis-1,2-Dihydroxy-4-methylcyclohexa-3,5-diene-1-carboxylate. Toluate + Oxygen + NADH + H+ <=> cis-1,2-Dihydroxy-4-methylcyclohexa-3,5-diene-1-carboxylate + NAD+ (R05290, EC 1.14.12.-). Catalysed by benzoate/toluate 1,2-dioxygenase subunit alpha: PSCI_4809; benzoate/toluate 1,2-dioxygenase subunit beta: xylYI; benzoate/toluate 1,2-dioxygenase reductase component: PSCI_4807.
(4) cis-1,2-Dihydroxy-4-methylcyclohexa-3,5-diene-1-carboxylate <=> 4-Methylcatechol. cis-1,2-Dihydroxy-4-methylcyclohexa-3,5-diene-1-carboxylate + NAD+ <=> 4-Methylcatechol + CO2 + NADH + H+ (R05292, EC 1.3.1.67). Catalysed by dihydroxycyclohexadiene carboxylate dehydrogenase: benD.
(5) New starting compound: o-Toluate <=> 1,2-Dihydroxy-6-methylcyclohexa-3,5-dienecarboxylate. o-Toluate + Oxygen + NADH + H+ <=> 1,2-Dihydroxy-6-methylcyclohexa-3,5-dienecarboxylate + NAD+ (R05428, EC 1.14.12.-). Catalysed by benzoate/toluate 1,2-dioxygenase subunit alpha: PSCI_4809; benzoate/toluate 1,2-dioxygenase subunit beta: xylYI; benzoate/toluate 1,2-dioxygenase reductase component: PSCI_4807.
(6) 1,2-Dihydroxy-6-methylcyclohexa-3,5-dienecarboxylate <=> 2,3-Dihydroxytoluene. 1,2-Dihydroxy-6-methylcyclohexa-3,5-dienecarboxylate + NAD+ <=> 2,3-Dihydroxytoluene + NADH + CO2 + H+ (R05314, EC 1.3.1.68). Catalysed by dihydroxycyclohexadiene carboxylate dehydrogenase: benD.
(7) New starting compound: m-Methylbenzoate <=> 1,6-Dihydroxy-5-methylcyclohexa-2,4-dienecarboxylate. m-Methylbenzoate + NADH + Oxygen + H+ <=> 1,6-Dihydroxy-5-methylcyclohexa-2,4-dienecarboxylate + NAD+ (R05665, EC 1.14.12.-). Catalysed by benzoate/toluate 1,2-dioxygenase subunit alpha: PSCI_4809; benzoate/toluate 1,2-dioxygenase subunit beta: xylYI; benzoate/toluate 1,2-dioxygenase reductase component: PSCI_4807.
(8) 1,6-Dihydroxy-5-methylcyclohexa-2,4-dienecarboxylate <=> 2,3-Dihydroxytoluene. 1,6-Dihydroxy-5-methylcyclohexa-2,4-dienecarboxylate + NAD+ <=> 2,3-Dihydroxytoluene + CO2 + NADH + H+ (R05309, EC 1.3.1.-). Catalysed by dihydroxycyclohexadiene carboxylate dehydrogenase: benD.

Methylcitrate cycle (module M00982, complete in this genome):
(1) Oxaloacetate + Propanoyl-CoA <=> 2-Methylcitrate. 2-Methylcitrate + CoA <=> Propanoyl-CoA + Oxaloacetate + H2O (R00931, EC 2.3.3.5). Catalysed by 2-methylcitrate synthase: PSCI_4834.
(2) 2-Methylcitrate <=> 2-Methyl-trans-aconitate. 2-Methylcitrate <=> 2-Methyl-trans-aconitate + H2O (R11263, EC 4.2.1.117). Catalysed by 2-methylcitrate dehydratase (2-methyl-trans-aconitate forming): PSCI_4833.
(3) 2-Methyl-trans-aconitate <=> (Z)-But-2-ene-1,2,3-tricarboxylate (R11264, EC 5.3.3.-). Catalysed by 2-methylaconitate isomerase: prpF (PSCI_4832).
(4) (Z)-But-2-ene-1,2,3-tricarboxylate <=> (2S,3R)-3-Hydroxybutane-1,2,3-tricarboxylate. (2S,3R)-3-Hydroxybutane-1,2,3-tricarboxylate <=> (Z)-But-2-ene-1,2,3-tricarboxylate + H2O (R04425, EC 4.2.1.99). Catalysed by aconitate hydratase 2 / 2-methylisocitrate dehydratase: PSCI_5519; aconitate hydratase A / 2-methylisocitrate dehydratase: acnA (PSCI_3669).
(5) (2S,3R)-3-Hydroxybutane-1,2,3-tricarboxylate <=> Succinate. (2S,3R)-3-Hydroxybutane-1,2,3-tricarboxylate <=> Pyruvate + Succinate (R00409, EC 4.1.3.30). Catalysed by isocitrate/methylisocitrate lyase: PSCI_5422; methylisocitrate lyase: prpB (PSCI_4835).
(6) Succinate <=> Fumarate. Quinone + Succinate <=> Hydroquinone + Fumarate (R02164, EC 1.3.5.1). Catalysed by succinate dehydrogenase flavoprotein subunit: sdhA (PSCI_3835); succinate dehydrogenase iron-sulfur subunit: sdhB (PSCI_3836); succinate dehydrogenase cytochrome b subunit: PSCI_3833; succinate dehydrogenase membrane anchor subunit: PSCI_3834.
(7) Fumarate <=> (S)-Malate. (S)-Malate <=> Fumarate + H2O (R01082, EC 4.2.1.2). Catalysed by fumarate hydratase, class I: PSCI_2927; fumarate hydratase, class II: PSCI_0362, fumC (PSCI_2805).
(8) (S)-Malate <=> Oxaloacetate. (S)-Malate + Quinone <=> Oxaloacetate + Hydroquinone (R00361, EC 1.1.5.4). Catalysed by malate dehydrogenase (quinone): PSCI_0801, PSCI_1509, PSCI_4966.

Homoprotocatechuate degradation, homoprotocatechuate => 2-oxohept-3-enedioate (module M00533, complete in this genome):
(1) 3,4-Dihydroxyphenylacetate <=> 2-Hydroxy-5-carboxymethylmuconate semialdehyde. 3,4-Dihydroxyphenylacetate + Oxygen <=> 2-Hydroxy-5-carboxymethylmuconate semialdehyde (R03303, EC 1.13.11.15). Catalysed by 3,4-dihydroxyphenylacetate 2,3-dioxygenase: hpaD (PSCI_3409).
(2) 2-Hydroxy-5-carboxymethylmuconate semialdehyde <=> 5-Carboxymethyl-2-hydroxymuconate. 2-Hydroxy-5-carboxymethylmuconate semialdehyde + NAD+ + H2O <=> 5-Carboxymethyl-2-hydroxymuconate + NADH + H+ (R04418, EC 1.2.1.60). Catalysed by 5-carboxymethyl-2-hydroxymuconic-semialdehyde dehydrogenase: PSCI_3410.
(3) 5-Carboxymethyl-2-hydroxymuconate <=> 5-Carboxy-2-oxohept-3-enedioate (R04379, EC 5.3.3.10). Catalysed by 5-carboxymethyl-2-hydroxymuconate isomerase: PSCI_0281, PSCI_3408.
(4) 5-Carboxy-2-oxohept-3-enedioate <=> 2-Hydroxyhepta-2,4-dienedioate. 5-Carboxy-2-oxohept-3-enedioate <=> 2-Hydroxyhepta-2,4-dienedioate + CO2 (R04380, EC 4.1.1.68). Catalysed by 5-oxopent-3-ene-1,2,5-tricarboxylate decarboxylase / 2-hydroxyhepta-2,4-diene-1,7-dioate isomerase: PSCI_3411, PSCI_3412.
(5) 2-Hydroxyhepta-2,4-dienedioate <=> 2-Oxohept-3-enedioate. 2-Oxohept-3-enedioate <=> 2-Hydroxyhepta-2,4-dienedioate (R04134, EC 5.3.3.-). Catalysed by 5-oxopent-3-ene-1,2,5-tricarboxylate decarboxylase / 2-hydroxyhepta-2,4-diene-1,7-dioate isomerase: PSCI_3411, PSCI_3412.

Entner-Doudoroff pathway, glucose-6P => glyceraldehyde-3P + pyruvate (module M00008, complete in this genome):
(1) beta-D-Glucose 6-phosphate <=> D-Glucono-1,5-lactone 6-phosphate. Reaction R02736 (zwf-1, PSCI_4375), as in step 1 of module M00004.
(2) D-Glucono-1,5-lactone 6-phosphate <=> 6-Phospho-D-gluconate. Reaction R02035 (PSCI_0670, PSCI_4001, PSCI_5533), as in step 2 of module M00004.
(3) 6-Phospho-D-gluconate <=> 2-Dehydro-3-deoxy-6-phospho-D-gluconate. 6-Phospho-D-gluconate <=> 2-Dehydro-3-deoxy-6-phospho-D-gluconate + H2O (R02036, EC 4.2.1.12). Catalysed by phosphogluconate dehydratase: PSCI_0681.
(4) 2-Dehydro-3-deoxy-6-phospho-D-gluconate <=> D-Glyceraldehyde 3-phosphate + Pyruvate (R05605, EC 4.1.2.14). Catalysed by 2-dehydro-3-deoxyphosphogluconate aldolase / (4S)-4-hydroxy-2-oxoglutarate aldolase: PSCI_0669.

Assimilatory sulfate reduction, sulfate => H2S (module M00176, complete in this genome):
(1) Sulfate <=> Adenylyl sulfate. ATP + Sulfate <=> Diphosphate + Adenylyl sulfate (R00529, EC 2.7.7.4). Catalysed by bifunctional enzyme CysN/CysC: PSCI_2831; sulfate adenylyltransferase subunit 2: PSCI_2830.
(2) Adenylyl sulfate <=> 3'-Phosphoadenylyl sulfate. ATP + Adenylyl sulfate <=> ADP + 3'-Phosphoadenylyl sulfate (R00509, EC 2.7.1.25). Catalysed by adenylylsulfate kinase: cysC (PSCI_4261); bifunctional enzyme CysN/CysC: PSCI_2831.
(3) 3'-Phosphoadenylyl sulfate <=> Sulfite. Thioredoxin + 3'-Phosphoadenylyl sulfate <=> Thioredoxin disulfide + Sulfite + Adenosine 3',5'-bisphosphate (R02021, EC 1.8.4.8). Catalysed by phosphoadenosine phosphosulfate reductase: PSCI_4842.
(4) Sulfite <=> Hydrogen sulfide. Hydrogen sulfide + 3 NADP+ + 3 H2O <=> Sulfite + 3 NADPH + 3 H+ (R00858, EC 1.8.1.2). Catalysed by sulfite reductase (NADPH) flavoprotein alpha-component: PSCI_2558; sulfite reductase (NADPH) hemoprotein beta-component: PSCI_4325.

Catechol ortho-cleavage, catechol => 3-oxoadipate (module M00568, complete in this genome):
(1) Catechol <=> cis,cis-Muconate. Catechol + Oxygen <=> cis,cis-Muconate (R00817, EC 1.13.11.1). Catalysed by catechol 1,2-dioxygenase: PSCI_4926.
(2) cis,cis-Muconate <=> (S)-5-Oxo-2,5-dihydrofuran-2-acetate (R06989, EC 5.5.1.1). Catalysed by muconate cycloisomerase: PSCI_4928.
(3) (S)-5-Oxo-2,5-dihydrofuran-2-acetate <=> 2-Oxo-2,3-dihydrofuran-5-acetate (R06990, EC 5.3.3.4). Catalysed by muconolactone D-isomerase: PSCI_4927.
(4) 2-Oxo-2,3-dihydrofuran-5-acetate <=> 3-Oxoadipate. 2-Oxo-2,3-dihydrofuran-5-acetate + H2O <=> 3-Oxoadipate (R02991, EC 3.1.1.24). Catalysed by 3-oxoadipate enol-lactonase: PSCI_3103, PSCI_4349.

Dissimilatory nitrate reduction, nitrate => ammonia (module M00530, complete in this genome):
(1) Nitrate <=> Nitrite. Nitrite + Acceptor + H2O <=> Nitrate + Reduced acceptor (R00798, EC 1.7.99.-). Catalysed by nitrate reductase / nitrite oxidoreductase, alpha subunit: PSCI_4163; nitrate reductase / nitrite oxidoreductase, beta subunit: PSCI_4162; assimilatory nitrate reductase catalytic subunit: PSCI_3873; nitrate reductase gamma subunit: PSCI_4160. Alternatively: Nitrate + Hydroquinone <=> Nitrite + Quinone + H2O (R09497, EC 1.7.5.1). Catalysed by nitrate reductase / nitrite oxidoreductase, alpha subunit: PSCI_4163; nitrate reductase / nitrite oxidoreductase, beta subunit: PSCI_4162; nitrate reductase gamma subunit: PSCI_4160.
(2) Nitrite <=> Ammonia. Ammonia + 3 NAD+ + 2 H2O <=> Nitrite + 3 NADH + 3 H+ (R00787, EC 1.7.1.15). Catalysed by nitrite reductase (NADH) large subunit: PSCI_3874, PSCI_5132; nitrite reductase (NADH) small subunit: PSCI_5133.

Anthranilate degradation, anthranilate => catechol (module M00637, complete in this genome):
(1) Anthranilate <=> Catechol. Anthranilate + Oxygen + NADH + H+ <=> Catechol + Ammonia + CO2 + NAD+ (R00823, EC 1.14.12.1). Catalysed by anthranilate 1,2-dioxygenase (deaminating, decarboxylating) large subunit: PSCI_5126; anthranilate 1,2-dioxygenase (deaminating, decarboxylating) small subunit: antB (PSCI_5127); anthranilate 1,2-dioxygenase reductase component: antC (PSCI_5128). Alternatively: Anthranilate + Oxygen + NADPH + H+ <=> Catechol + Ammonia + CO2 + NADP+ (R00825, EC 1.14.12.1). Catalysed by anthranilate 1,2-dioxygenase (deaminating, decarboxylating) large subunit: PSCI_5126; anthranilate 1,2-dioxygenase (deaminating, decarboxylating) small subunit: antB; anthranilate 1,2-dioxygenase reductase component: antC.

Reductive pentose phosphate cycle (Calvin cycle) (module M00165, partly present):
(1) CO2 + D-Ribulose 1,5-bisphosphate <=> 3-Phospho-D-glycerate. Reaction R00024. No gene is listed for this step.
(2) 3-Phospho-D-glycerate <=> 3-Phospho-D-glyceroyl phosphate. ATP + 3-Phospho-D-glycerate <=> ADP + 3-Phospho-D-glyceroyl phosphate (R01512, EC 2.7.2.3). Catalysed by phosphoglycerate kinase: pgk (PSCI_2131).
(3) 3-Phospho-D-glyceroyl phosphate <=> D-Glyceraldehyde 3-phosphate. D-Glyceraldehyde 3-phosphate + Orthophosphate + NAD+ <=> 3-Phospho-D-glyceroyl phosphate + NADH + H+ (R01061, EC 1.2.1.12). Catalysed by glyceraldehyde 3-phosphate dehydrogenase (phosphorylating): PSCI_0682, PSCI_3764.
(4) D-Glyceraldehyde 3-phosphate <=> Glycerone phosphate (R01015, EC 5.3.1.1). Catalysed by triosephosphate isomerase (TIM): tpiA (PSCI_2747).
(5) D-Glyceraldehyde 3-phosphate + Glycerone phosphate <=> D-Fructose 1,6-bisphosphate. D-Fructose 1,6-bisphosphate <=> Glycerone phosphate + D-Glyceraldehyde 3-phosphate (R01068, EC 4.1.2.13). Catalysed by fructose-bisphosphate aldolase, class II: PSCI_2135.
(6) D-Fructose 1,6-bisphosphate <=> D-Fructose 6-phosphate. D-Fructose 1,6-bisphosphate + H2O <=> D-Fructose 6-phosphate + Orthophosphate (R00762, EC 3.1.3.11). Catalysed by fructose-1,6-bisphosphatase I: PSCI_2194.
(7) D-Fructose 6-phosphate + D-Glyceraldehyde 3-phosphate <=> D-Erythrose 4-phosphate + D-Xylulose 5-phosphate. Reaction R01067 (PSCI_2129, PSCI_4918, PSCI_4919), as in step 8 of module M00004.
(8) D-Erythrose 4-phosphate + Glycerone phosphate <=> Sedoheptulose 1,7-bisphosphate. Sedoheptulose 1,7-bisphosphate <=> Glycerone phosphate + D-Erythrose 4-phosphate (R01829, EC 4.1.2.13). Catalysed by fructose-bisphosphate aldolase, class II: PSCI_2135.
(9) From the product of step 7: D-Erythrose 4-phosphate + D-Fructose 6-phosphate <=> Sedoheptulose 7-phosphate + D-Glyceraldehyde 3-phosphate. Reaction R08575 (PSCI_3783), as in step 7 of module M00004.
(10) From the product of step 8: Sedoheptulose 1,7-bisphosphate <=> Sedoheptulose 7-phosphate. Reaction R01845. No gene is listed for this step.
(11) Sedoheptulose 7-phosphate + D-Glyceraldehyde 3-phosphate <=> D-Ribose 5-phosphate + D-Xylulose 5-phosphate. Reaction R01641 (PSCI_2129, PSCI_4918, PSCI_4919), as in step 6 of module M00004.
(12) D-Ribose 5-phosphate <=> D-Ribulose 5-phosphate. Reaction R01056 (PSCI_1969), as in step 5 of module M00004.
(13) From the product of step 11: D-Xylulose 5-phosphate <=> D-Ribulose 5-phosphate. Reaction R01529 (PSCI_1225), as in step 4 of module M00004.
(14) D-Ribulose 5-phosphate <=> D-Ribulose 1,5-bisphosphate. Reaction R01523. No gene is listed for this step.

Reductive citrate cycle (Arnon-Buchanan cycle) (module M00173, partly present):
(1) Acetyl-CoA <=> Pyruvate. Reaction R01196 or R10866. No gene is listed for this step.
(2) Pyruvate <=> Phosphoenolpyruvate. ATP + Pyruvate + H2O <=> AMP + Phosphoenolpyruvate + Orthophosphate (R00199, EC 2.7.9.2). Catalysed by pyruvate, water dikinase: ppsA (PSCI_4829).
(3) Phosphoenolpyruvate <=> Oxaloacetate. Orthophosphate + Oxaloacetate <=> H2O + Phosphoenolpyruvate + CO2 (R00345, EC 4.1.1.31). Catalysed by phosphoenolpyruvate carboxylase: PSCI_0112.
- Alternative to steps 2-3: Pyruvate <=> Oxaloacetate. ATP + Pyruvate + HCO3- <=> ADP + Orthophosphate + Oxaloacetate (R00344, EC 6.4.1.1). Catalysed by pyruvate carboxylase subunit A: PSCI_1832; pyruvate carboxylase subunit B: PSCI_1833.
(4) Oxaloacetate <=> (S)-Malate. Reaction R00342. No gene is listed for this step.
(5) (S)-Malate <=> Fumarate. Reaction R01082 (PSCI_2927, PSCI_0362, fumC), as in step 7 of module M00982.
(6) Fumarate <=> Succinate. Reaction R02164 (sdhA, sdhB, PSCI_3833, PSCI_3834), as in step 6 of module M00982.
(7) Succinate <=> Succinyl-CoA. ATP + Succinate + CoA <=> ADP + Orthophosphate + Succinyl-CoA (R00405, EC 6.2.1.5). Catalysed by succinyl-CoA synthetase alpha subunit: PSCI_3841; succinyl-CoA synthetase beta subunit: sucC (PSCI_3840).
(8) Succinyl-CoA <=> 2-Oxoglutarate. Reaction R01197. No gene is listed for this step.
(9) 2-Oxoglutarate <=> Isocitrate. Isocitrate + NADP+ <=> 2-Oxoglutarate + CO2 + NADPH + H+ (R00267, EC 1.1.1.42). Catalysed by isocitrate dehydrogenase: icd (PSCI_5413), icd (PSCI_5414).
(10) Isocitrate <=> cis-Aconitate. Isocitrate <=> cis-Aconitate + H2O (R01900, EC 4.2.1.3). Catalysed by aconitate hydratase: acnA; aconitate hydratase 2 / 2-methylisocitrate dehydratase: PSCI_5519.
(11) cis-Aconitate <=> Citrate. Citrate <=> cis-Aconitate + H2O (R01325, EC 4.2.1.3). Catalysed by aconitate hydratase: acnA; aconitate hydratase 2 / 2-methylisocitrate dehydratase: PSCI_5519.
(12) Citrate <=> (3S)-Citryl-CoA. Reaction R01322. No gene is listed for this step.
(13) (3S)-Citryl-CoA <=> Oxaloacetate + Acetyl-CoA. Reaction R00354. No gene is listed for this step.

Phenylacetate degradation, phenylaxetate => acetyl-CoA/succinyl-CoA (module M00878, partly present):
(1) Phenylacetic acid <=> Phenylacetyl-CoA. ATP + Phenylacetic acid + CoA <=> AMP + Diphosphate + Phenylacetyl-CoA (R02539, EC 6.2.1.30). Catalysed by phenylacetate-CoA ligase: PSCI_3556.
(2) Phenylacetyl-CoA <=> 2-(1,2-Epoxy-1,2-dihydrophenyl)acetyl-CoA. Phenylacetyl-CoA + Oxygen + NADPH + H+ <=> 2-(1,2-Epoxy-1,2-dihydrophenyl)acetyl-CoA + H2O + NADP+ (R09838, EC 1.14.13.149). Catalysed by ring-1,2-phenylacetyl-CoA epoxidase subunit PaaA: paaA (PSCI_3555); ring-1,2-phenylacetyl-CoA epoxidase subunit PaaB: PSCI_3554; ring-1,2-phenylacetyl-CoA epoxidase subunit PaaC: PSCI_3553; ring-1,2-phenylacetyl-CoA epoxidase subunit PaaD: PSCI_3552; ring-1,2-phenylacetyl-CoA epoxidase subunit PaaE: paaK (PSCI_3551).
(3) 2-(1,2-Epoxy-1,2-dihydrophenyl)acetyl-CoA <=> 2-Oxepin-2(3H)-ylideneacetyl-CoA (R09837, EC 5.3.3.18). Catalysed by 2-(1,2-epoxy-1,2-dihydrophenyl)acetyl-CoA isomerase: PSCI_3560.
(4) 2-Oxepin-2(3H)-ylideneacetyl-CoA <=> 3-Oxo-5,6-dehydrosuberyl-CoA semialdehyde. 2-Oxepin-2(3H)-ylideneacetyl-CoA + H2O <=> 3-Oxo-5,6-dehydrosuberyl-CoA semialdehyde (R09836, EC 3.3.2.12). Catalysed by oxepin-CoA hydrolase / 3-oxo-5,6-dehydrosuberyl-CoA semialdehyde dehydrogenase: PSCI_3547.
(5) 3-Oxo-5,6-dehydrosuberyl-CoA semialdehyde <=> 3-Oxo-5,6-dehydrosuberyl-CoA. 3-Oxo-5,6-dehydrosuberyl-CoA semialdehyde + NADP+ + H2O <=> 3-Oxo-5,6-dehydrosuberyl-CoA + NADPH + H+ (R09820, EC 1.2.1.91). Catalysed by oxepin-CoA hydrolase / 3-oxo-5,6-dehydrosuberyl-CoA semialdehyde dehydrogenase: PSCI_3547.
(6) 3-Oxo-5,6-dehydrosuberyl-CoA <=> 5-Carboxy-2-pentenoyl-CoA. 3-Oxo-5,6-dehydrosuberyl-CoA + CoA <=> 5-Carboxy-2-pentenoyl-CoA + Acetyl-CoA (R09839, EC 2.3.1.223). Catalysed by 2-(1,2-epoxy-1,2-dihydrophenyl)acetyl-CoA isomerase: PSCI_3560.
(7) 5-Carboxy-2-pentenoyl-CoA <=> (3S)-3-Hydroxyadipyl-CoA. 5-Carboxy-2-pentenoyl-CoA + H2O <=> (3S)-3-Hydroxyadipyl-CoA (R06942, EC 4.2.1.17). Catalysed by enoyl-CoA hydratase: PSCI_3561, PSCI_4286; 3-hydroxyacyl-CoA dehydrogenase / enoyl-CoA hydratase / 3-hydroxybutyryl-CoA epimerase / enoyl-CoA isomerase: fadB.
(8) (3S)-3-Hydroxyadipyl-CoA <=> 3-Oxoadipyl-CoA. (3S)-3-Hydroxyadipyl-CoA + NAD+ <=> 3-Oxoadipyl-CoA + NADH + H+ (R06941, EC 1.1.1.157, 1.1.1.35). Catalysed by 3-hydroxybutyryl-CoA dehydrogenase: PSCI_3559; 3-hydroxyacyl-CoA dehydrogenase / enoyl-CoA hydratase / 3-hydroxybutyryl-CoA epimerase / enoyl-CoA isomerase: fadB.
(9) 3-Oxoadipyl-CoA <=> Succinyl-CoA. Succinyl-CoA + Acetyl-CoA <=> CoA + 3-Oxoadipyl-CoA (R00829, EC 2.3.1.16, 2.3.1.174). Catalysed by acetyl-CoA acyltransferase: fadA; 3-oxoadipyl-CoA thiolase: PSCI_2950, PSCI_3557.

Lysine degradation, bacteria, L-lysine => D-lysine => succinate (module M00960, partly present):
(1) L-Lysine <=> D-Lysine. Reaction R00460. No gene is listed for this step.
(2) D-Lysine <=> 6-Amino-2-oxohexanoate. Reaction R13034. No gene is listed for this step.
(3) 6-Amino-2-oxohexanoate => Delta1-Piperideine-2-carboxylate. 6-Amino-2-oxohexanoate <=> Delta1-Piperideine-2-carboxylate + H2O (R04175). Non-enzymatic.
(4) Delta1-Piperideine-2-carboxylate <=> L-Pipecolate. L-Pipecolate + NADP+ <=> Delta1-Piperideine-2-carboxylate + NADPH + H+ (R02203, EC 1.5.1.1). Catalysed by 1-piperideine-2-carboxylate/1-pyrroline-2-carboxylate reductase [NAD(P)H]: PSCI_5175.
(5) L-Pipecolate <=> (S)-2,3,4,5-Tetrahydropyridine-2-carboxylate. (S)-2,3,4,5-Tetrahydropyridine-2-carboxylate <=> L-Pipecolate (R08414). Catalysed by L-pipecolate oxidase: PSCI_3359.
(6) (S)-2,3,4,5-Tetrahydropyridine-2-carboxylate => L-2-Aminoadipate 6-semialdehyde. Reaction R02317. No gene is listed for this step.
(7) L-2-Aminoadipate 6-semialdehyde <=> L-2-Aminoadipate (R13037). Catalysed by L-aminoadipate-semialdehyde dehydrogenase: PSCI_3358.
(8) L-2-Aminoadipate <=> 2-Oxoadipate. L-2-Aminoadipate + 2-Oxoglutarate <=> 2-Oxoadipate + L-Glutamate (R01939, EC 2.6.1.39). Catalysed by 2-aminoadipate transaminase: PSCI_3356.
(9) 2-Oxoadipate <=> (R)-2-Hydroxyglutarate. 2-Oxoadipate + Oxygen <=> (R)-2-Hydroxyglutarate + CO2 (R13011, EC 1.13.11.93). Catalysed by 2-oxoadipate dioxygenase/decarboxylase: PSCI_3355.
(10) (R)-2-Hydroxyglutarate <=> 2-Oxoglutarate (R13036, EC 1.1.-.-). Catalysed by (R)-2-hydroxyglutarate dehydrogenase: PSCI_4720.
(11) 2-Oxoglutarate <=> Succinate. Reaction R12216. No gene is listed for this step.

Ectoine biosynthesis, aspartate => ectoine (module M00033, partly present):
(1) L-Aspartate <=> 4-Phospho-L-aspartate. ATP + L-Aspartate <=> ADP + 4-Phospho-L-aspartate (R00480, EC 2.7.2.4). Catalysed by aspartate kinase: PSCI_0156.
(2) 4-Phospho-L-aspartate <=> L-Aspartate 4-semialdehyde. L-Aspartate 4-semialdehyde + Orthophosphate + NADP+ <=> 4-Phospho-L-aspartate + NADPH + H+ (R02291, EC 1.2.1.11). Catalysed by aspartate-semialdehyde dehydrogenase: PSCI_3814.
